Phycisphaera-mikurensis (paromita98/RECONSTRUCTION-OF-GENOME-SCALE-METABOLIC-MODEL): alpha-tomatine degradation
Organism: Phycisphaera mikurensis
15 reactions and 1 gene.

1. cellobiose glucohydrolase, EC 3.2.1.21
   H2O + CELB -> 2 beta-D-Glucose  (cytosol)
   Genes: NC_017080_1_2783869_2785215

2. cellobiose glucohydrolase, EC 3.2.1.21
   H2O + CELB -> 2 D-Glucose  (cytosol)
   Genes: NC_017080_1_2783869_2785215

3. beta-glucosidase (methyl-alpha-D-glucoside), EC 3.2.1.21
   H2O + alpha-Methyl-D-glucoside <-> D-Glucose + Methanol  (cytosol)
   Genes: NC_017080_1_2783869_2785215

4. beta-glucosidase, EC 3.2.1.21
   H2O + beta-Methylglucoside <-> D-Glucose + Methanol  (cytosol)
   Genes: NC_017080_1_2783869_2785215

5. beta-D-Glucosyl-2-coumarinate glucohydrolase, EC 3.2.1.21
   H2O + beta-D-Glucosyl-2-coumarinate -> D-Glucose + 2-Coumarinate  (cytosol)
   Genes: NC_017080_1_2783869_2785215

6. D-Glucoside glucohydrolase, EC 3.2.1.21
   H2O + D-Glucoside -> D-Glucose + ROH  (cytosol)
   Genes: NC_017080_1_2783869_2785215

7. Cyanoglycoside glucohydrolase, EC 3.2.1.21
   H2O + Cyanoglycoside -> D-Glucose + Cyanohydrin  (cytosol)
   Genes: NC_017080_1_2783869_2785215
   KEGG R04949; MetaNetX MNXR109242

8. cellobiose glucohydrolase, EC 3.2.1.21
   H2O + beta-Cellobiose -> 2 beta-D-Glucose  (cytosol)
   Genes: NC_017080_1_2783869_2785215

9. cellobiose glucohydrolase, EC 3.2.1.21
   H2O + alpha-Cellobiose -> 2 ALPHA-D-GLUCOSE  (cytosol)
   Genes: NC_017080_1_2783869_2785215

10. Cyanoglycoside glucohydrolase, EC 3.2.1.21
   H2O + Cyanoglycoside -> beta-D-Glucose + Cyanohydrin  (cytosol)
   Genes: NC_017080_1_2783869_2785215

11. Cyanoglycoside glucohydrolase, EC 3.2.1.21
   H2O + Cyanoglycoside -> Cyanohydrin + ALPHA-D-GLUCOSE  (cytosol)
   Genes: NC_017080_1_2783869_2785215

12. beta-D-Glucosyl-2-coumarinate glucohydrolase, EC 3.2.1.21
   H2O + beta-D-Glucosyl-2-coumarinate -> beta-D-Glucose + 2-Coumarinate  (cytosol)
   Genes: NC_017080_1_2783869_2785215

13. beta-D-Glucosyl-2-coumarinate glucohydrolase, EC 3.2.1.21
   H2O + beta-D-Glucosyl-2-coumarinate -> 2-Coumarinate + ALPHA-D-GLUCOSE  (cytosol)
   Genes: NC_017080_1_2783869_2785215

14. 1,4-beta-D-Glucan glucohydrolase, EC 3.2.1.21
   H2O + Cellulose -> beta-D-Glucose  (cytosol)
   Genes: NC_017080_1_2783869_2785215

15. Extracellular cellulose degradation, EC 3.2.1.21
   499 H2O + Cellulose-e0 -> 500 D-Glucose  (extracellular space)
   Genes: NC_017080_1_2783869_2785215